Cardiolipin Biosynthesis CL(18:1(11Z)/22:5(4Z,7Z,10Z,13Z,16Z)/22:5(4Z,7Z,10Z,13Z,16Z)/22:5(7Z,10Z,13Z,16Z,19Z)) (SMP0094258, PW095279)

Organism: Rattus norvegicus
Category: Metabolic

Summary:
Cardiolipin (CL) is an important component of the inner mitochondrial membrane where it constitutes about 20% of the total lipid composition. It is essential for the optimal function of numerous enzymes that are involved in mitochondrial energy metabolism (Wikipedia). Cardiolipin biosynthesis occurs mainly in the mitochondria, but there also exists an alternative synthesis route for CDP-diacylglycerol that takes place in the endoplasmic reticulum. This second route may supplement this pathway. All membrane-localized enzymes are coloured dark green in the image. First, dihydroxyacetone phosphate (or glycerone phosphate) from glycolysis is used by the cytosolic enzyme glycerol-3-phosphate dehydrogenase [NAD(+)] to synthesize sn-glycerol 3-phosphate. Second, the mitochondrial outer membrane enzyme glycerol-3-phosphate acyltransferase esterifies an acyl-group to the sn-1 position of sn-glycerol 3-phosphate to form 1-acyl-sn-glycerol 3-phosphate (lysophosphatidic acid or LPA). Third, the enzyme 1-acyl-sn-glycerol-3-phosphate acyltransferase converts LPA into phosphatidic acid (PA or 1,2-diacyl-sn-glycerol 3-phosphate) by esterifying an acyl-group to the sn-2 position of the glycerol backbone. PA is then transferred to the inner mitochondrial membrane to continue cardiolipin synthesis. Fourth, magnesium-dependent phosphatidate cytidylyltransferase catalyzes the conversion of PA into CDP-diacylglycerol. Fifth, CDP-diacylglycerol--glycerol-3-phosphate 3-phosphatidyltransferase synthesizes phosphatidylglycerophosphate (PGP). Sixth, phosphatidylglycerophosphatase and protein-tyrosine phosphatase dephosphorylates PGP to form phosphatidylglycerol (PG). Last, cardiolipin synthase catalyzes the synthesis of cardiolipin by transferring a phosphatidyl group from a second CDP-diacylglycerol to PG. It requires a divalent metal cation cofactor.

Proteins:
Phosphatidate cytidylyltransferase (Cds2, G3V8W2); Phosphatidylglycerophosphatase and protein-tyrosine phosphatase 1 (Ptpmt1, G3V7B6); CDP-diacylglycerol--glycerol-3-phosphate 3-phosphatidyltransferase (Pgs1, D4A5W8); Cardiolipin synthase (CMP-forming) (Crls1, Q5U2V5); Glycerol-3-phosphate dehydrogenase [NAD(+)] (Gpd1l, D3ZAP9); Glycerol-3-phosphate acyltransferase 2, mitochondrial (Gpat2, D3ZI76); 1-acylglycerol-3-phosphate O-acyltransferase 1

Metabolites:
CDP-DG(18:1(11Z)/22:5(4Z,7Z,10Z,13Z,16Z)); CDP-DG(22:5(4Z,7Z,10Z,13Z,16Z)/22:5(7Z,10Z,13Z,16Z,19Z)); CL(18:1(11Z)/22:5(4Z,7Z,10Z,13Z,16Z)/22:5(4Z,7Z,10Z,13Z,16Z)/22:5(7Z,10Z,13Z,16Z,19Z)); Coenzyme A; Cytidine monophosphate; Cytidine triphosphate; Dihydroxyacetone phosphate; Glycerol 3-phosphate; Hydrogen Ion; LPA(18:1(11Z)/0:0); NAD; NADH; Osbondoyl-CoA; PA(18:1(11Z)/22:5(4Z,7Z,10Z,13Z,16Z)); PG(18:1(11Z)/22:5(4Z,7Z,10Z,13Z,16Z)); PGP(18:1(11Z)/22:5(4Z,7Z,10Z,13Z,16Z)); Phosphate; Pyrophosphate; Water; cis-Vaccenoyl-CoA

Reactions and transport:
1. NADH + Dihydroxyacetone phosphate + Hydrogen Ion => NAD + Glycerol 3-phosphate; enzyme: Glycerol-3-phosphate dehydrogenase [NAD(+)], cytoplasmic (Gpd1l)
2. Glycerol 3-phosphate + cis-Vaccenoyl-CoA => Coenzyme A + LPA(18:1(11Z)/0:0); enzyme: Glycerol-3-phosphate acyltransferase 2, mitochondrial (Gpat2)
3. Osbondoyl-CoA + LPA(18:1(11Z)/0:0) => Coenzyme A + PA(18:1(11Z)/22:5(4Z,7Z,10Z,13Z,16Z)); enzyme: 1-acylglycerol-3-phosphate O-acyltransferase 1
4. Transport: PA(18:1(11Z)/22:5(4Z,7Z,10Z,13Z,16Z)) [Mitochondrial Outer Membrane] => PA(18:1(11Z)/22:5(4Z,7Z,10Z,13Z,16Z)) [Mitochondrial Inner Membrane]
5. Cytidine triphosphate + PA(18:1(11Z)/22:5(4Z,7Z,10Z,13Z,16Z)) => CDP-DG(18:1(11Z)/22:5(4Z,7Z,10Z,13Z,16Z)) + Pyrophosphate; enzyme: Phosphatidate cytidylyltransferase (Cds2); EC 2.7.7.41
6. CDP-DG(18:1(11Z)/22:5(4Z,7Z,10Z,13Z,16Z)) + Glycerol 3-phosphate => Cytidine monophosphate + PGP(18:1(11Z)/22:5(4Z,7Z,10Z,13Z,16Z)); enzyme: CDP-diacylglycerol--glycerol-3-phosphate 3-phosphatidyltransferase (Pgs1); EC 2.7.8.5
7. Water + PGP(18:1(11Z)/22:5(4Z,7Z,10Z,13Z,16Z)) => PG(18:1(11Z)/22:5(4Z,7Z,10Z,13Z,16Z)) + Phosphate; enzyme: Phosphatidylglycerophosphatase and protein-tyrosine phosphatase 1 (Ptpmt1)
8. PG(18:1(11Z)/22:5(4Z,7Z,10Z,13Z,16Z)) + CDP-DG(22:5(4Z,7Z,10Z,13Z,16Z)/22:5(7Z,10Z,13Z,16Z,19Z)) => CL(18:1(11Z)/22:5(4Z,7Z,10Z,13Z,16Z)/22:5(4Z,7Z,10Z,13Z,16Z)/22:5(7Z,10Z,13Z,16Z,19Z)) + Cytidine monophosphate; enzyme: Cardiolipin synthase (CMP-forming) (Crls1)

Linked pathways:
Glycolysis via Dihydroxyacetone phosphate